Path2Models BMID000000140510: Reactions with no subsystem (part 5 of 5)
Organism: Sulfobacillus acidophilus (strain TPY)
736 reactions and 556 genes.

587. MNXR64141_i, EC 6.2.1.-
   diphosphate(3-) + AMP + a 3-methyl-branched 2,3,4-saturated fatty acyl-CoA ⇌ CoA + ATP + a 3-methyl-branched 2,3,4-saturated fatty acid  (intracellular)
   Genes: MetaCyc_GH78_2505_MONOMER or MetaCyc_GH78_2965_MONOMER

588. MNXR2015_i, EC 6.2.1.3
   diphosphate(3-) + AMP + linoleoyl-CoA(4-) ⇌ CoA + linoleate + ATP  (intracellular)
   Genes: MetaCyc_GH78_2505_MONOMER or MetaCyc_GH78_2965_MONOMER

589. RXN66-483
   a 2-methyl branched 2,3,4-saturated fatty acid: + CoA + ATP ⇌ a 2-methyl branched 2,3,4-saturated fatty acyl-CoA: + diphosphate(3-) + AMP  (intracellular)
   Genes: MetaCyc_GH78_2505_MONOMER or MetaCyc_GH78_2965_MONOMER

590. MNXR62726_i, EC 6.2.1.3
   diphosphate(3-) + AMP + eicosapentaenoyl-CoA ⇌ CoA + all-cis-5,8,11,14,17-icosapentaenoate + ATP  (intracellular)
   Genes: MetaCyc_GH78_2505_MONOMER or MetaCyc_GH78_2965_MONOMER

591. MNXR63935_i, EC 2.5.1.75
   Dimethylallyl diphosphate + polynucleotide ⇌ diphosphate(3-) + a tRNA containing N6-dimethylallyladenosine  (intracellular)
   Genes: MetaCyc_GH78_1638_MONOMER

592. MNXR55347_i, EC 6.2.1.3
   diphosphate(3-) + AMP + α-linolenoyl-CoA ⇌ CoA + ATP + alpha-linolenate  (intracellular)
   Genes: MetaCyc_GH78_2505_MONOMER or MetaCyc_GH78_2965_MONOMER

593. MNXR1994_i, EC 6.2.1.3
   caprate + CoA + ATP ⇌ diphosphate(3-) + AMP + decanoyl-CoA  (intracellular)
   Genes: MetaCyc_GH78_2505_MONOMER or MetaCyc_GH78_2965_MONOMER

594. MNXR55148_i
   H(+) + ATP + coenzyme gamma-F420-2(4-) ⇌ H(+) + diphosphate(3-) + coenzyme F390 (adenosine)  (intracellular)
   Genes: MetaCyc_GH78_2478_MONOMER

595. MNXR63502_i, EC 2.7.7.75
   H(+) + ATP + molybdopterin(3-) ⇌ diphosphate(3-) + adenylyl-molybdopterin  (intracellular)
   Genes: MetaCyc_GH78_962_MONOMER

596. adenylyl-molybdopterin:molybdate molybdate transferase (AMP-forming) (MNXR61222_i), EC 2.10.1.1
   H(+) + molybdic acid + adenylyl-molybdopterin ⇌ 3 H(+) + AMP + H2O + MoO2-molybdopterin cofactor  (intracellular)
   Genes: MetaCyc_GH78_237_MONOMER

597. MNXR24126_i
   diphosphate(3-) + AMP + a tRNA 2-thiouridine34 + a [TusE sulfur carrier protein]-L-cysteine ⇌ a tRNA uridine34 + a [TusE sulfur carrier protein]-S-sulfanylcysteine + ATP  (intracellular)
   Genes: MetaCyc_GH78_3351_MONOMER

598. MNXR63945_i, EC 3.1.7.2
   H(+) + diphosphate(3-) + GTP ⇌ H(+) + guanosine 3'-diphosphate 5'-triphosphate + H2O  (intracellular)
   Genes: MetaCyc_GH78_3366_MONOMER

599. MNXR24304_i, EC 2.1.3.-
   diphosphate(3-) + AMP + MONOMER0-4166 + phosphate ⇌ carbamoyl phosphate(2-) + EG10487-MONOMER + ATP  (intracellular)
   Genes: MetaCyc_GH78_2247_MONOMER or MetaCyc_GH78_2268_MONOMER

600. MNXR61738_i, EC 3.2.2.21
   DNA + an alkylated nucleobase ⇌ an alkylated DNA + H2O  (intracellular)
   Genes: MetaCyc_GH78_903_MONOMER

601. MNXR63920_i, EC 2.4.1.129
   H(+) + a peptidoglycan dimer (meso-diaminopimelate containing) + Undecaprenyl diphosphate ⇌ 2 N-acetylmuramoyl-L-alanyl-D-glutamyl-meso-2,6-diaminopimelyl-D-alanyl-D-alanine-diphosphoundecaprenyl-N-acetylglucosamine  (intracellular)
   Genes: MetaCyc_GH78_284_MONOMER or MetaCyc_GH78_3478_MONOMER

602. MNXR61525_i, EC 2.4.1.129
   undecaprenyldiphosphonato-N-acetyl-(N-acetylglucosaminyl)muramoyl-L-alanyl-gamma-D-glutamyl-L-lysyl-D-alanyl-D-alanine + peptidoglycan ⇌ peptidoglycan + Undecaprenyl diphosphate  (intracellular)
   Genes: MetaCyc_GH78_284_MONOMER or MetaCyc_GH78_3478_MONOMER

603. MNXR61806_i, EC 3.4.24.32, 3.5.1.28
   H2O + peptidoglycan ⇌ N-acetylmuramate + a peptide  (intracellular)
   Genes: MetaCyc_GH78_282_MONOMER or MetaCyc_GH78_374_MONOMER

604. MNXR61742_i, EC 3.4.11.15, 3.4.11.20, 3.4.11.21, 3.4.11.3, 3.4.11.6, 3.4.18.1, 3.4.21.-, 3.4.21.1, 3.4.21.10, 3.4.21.100, 3.4.21.102, 3.4.21.103, 3.4.21.106, 3.4.21.107, 3.4.21.108, 3.4.21.109, 3.4.21.112, 3.4.21.117, 3.4.21.118, 3.4.21.12, 3.4.21.19, 3.4.21.2, 3.4.21.20, 3.4.21.25, 3.4.21.26, 3.4.21.3, 3.4.21.34, 3.4.21.35, 3.4.21.36, 3.4.21.37, 3.4.21.39, 3.4.21.4, 3.4.21.48, 3.4.21.49, 3.4.21.50, 3.4.21.53, 3.4.21.57, 3.4.21.59, 3.4.21.61, 3.4.21.62, 3.4.21.63, 3.4.21.64, 3.4.21.65, 3.4.21.66, 3.4.21.67, 3.4.21.70, 3.4.21.71, 3.4.21.76, 3.4.21.78, 3.4.21.79, 3.4.21.80, 3.4.21.81, 3.4.21.82, 3.4.21.90, 3.4.21.91, 3.4.21.92, 3.4.21.93, 3.4.21.94, 3.4.21.96, 3.4.21.97, 3.4.21.99, 3.4.22.1, 3.4.22.10, 3.4.22.15, 3.4.22.16, 3.4.22.2, 3.4.22.25, 3.4.22.27, 3.4.22.3, 3.4.22.30, 3.4.22.31, 3.4.22.32, 3.4.22.33, 3.4.22.34, 3.4.22.35, 3.4.22.37, 3.4.22.38, 3.4.22.39, 3.4.22.41, 3.4.22.42, 3.4.22.43, 3.4.22.44, 3.4.22.46, 3.4.22.47, 3.4.22.48, 3.4.22.50, 3.4.22.51, 3.4.22.52, 3.4.22.6, 3.4.22.67, 3.4.22.7, 3.4.22.8, 3.4.23.1, 3.4.23.12, 3.4.23.16, 3.4.23.18, 3.4.23.19, 3.4.23.2, 3.4.23.20, 3.4.23.21, 3.4.23.22, 3.4.23.23, 3.4.23.24, 3.4.23.25, 3.4.23.26, 3.4.23.28, 3.4.23.29, 3.4.23.3, 3.4.23.30, 3.4.23.31, 3.4.23.32, 3.4.23.34, 3.4.23.40, 3.4.23.41, 3.4.23.42, 3.4.23.44, 3.4.23.47, 3.4.23.49, 3.4.23.5, 3.4.24.1, 3.4.24.11, 3.4.24.12, 3.4.24.15, 3.4.24.17, 3.4.24.18, 3.4.24.20, 3.4.24.21, 3.4.24.22, 3.4.24.23, 3.4.24.24, 3.4.24.25, 3.4.24.26, 3.4.24.27, 3.4.24.28, 3.4.24.29, 3.4.24.30, 3.4.24.31, 3.4.24.33, 3.4.24.34, 3.4.24.35, 3.4.24.36, 3.4.24.37, 3.4.24.38, 3.4.24.39, 3.4.24.40, 3.4.24.41, 3.4.24.42, 3.4.24.43, 3.4.24.44, 3.4.24.45, 3.4.24.46, 3.4.24.47, 3.4.24.48, 3.4.24.49, 3.4.24.50, 3.4.24.51, 3.4.24.52, 3.4.24.53, 3.4.24.54, 3.4.24.6, 3.4.24.60, 3.4.24.61, 3.4.24.62, 3.4.24.63, 3.4.24.65, 3.4.24.66, 3.4.24.67, 3.4.24.69, 3.4.24.72, 3.4.24.73, 3.4.24.74, 3.4.24.78, 3.4.24.81, 3.4.24.83, 3.4.24.85, 3.4.25.1, 5.3.4.1
   protein polypeptide chain ⇌ a peptide  (intracellular)
   Genes: MetaCyc_GH78_1296_MONOMER or MetaCyc_GH78_584_MONOMER or MetaCyc_GH78_585_MONOMER or MetaCyc_GH78_2901_MONOMER or MetaCyc_GH78_773_MONOMER

605. MNXR61786_i, EC 3.4.21.89
   H2O + a peptide with a leader sequence ⇌ a leader sequence + a peptide  (intracellular)
   Genes: MetaCyc_GH78_1236_MONOMER

606. MNXR61958_i, EC 2.3.2.2
   5-L-glutamyl amino acid + a peptide ⇌ a (5-L-glutamyl)-L-peptide + an L-amino acid  (intracellular)
   Genes: MetaCyc_GH78_3796_MONOMER

607. MNXR37938_i, EC 3.4.19.-
   aspartate(1-) + an L-amino acid ⇌ β-aspartyl dipeptide + H2O  (intracellular)
   Genes: MetaCyc_GH78_1209_MONOMER

608. MNXR61750_i, EC 3.4.13.19
   dipeptide ⇌ 2 an L-amino acid  (intracellular)
   Genes: MetaCyc_GH78_1649_MONOMER

609. MNXR61739_i, EC 3.4.11.1, 3.4.11.14, 3.4.11.16, 3.4.11.9, 3.4.16.5, 3.4.17.1, 3.4.17.18, 3.4.17.19
   H2O + a peptide ⇌ an L-amino acid + a peptide  (intracellular)
   Genes: MetaCyc_GH78_1648_MONOMER

610. MNXR61783_i, EC 3.4.21.83, 3.4.24.16, 3.4.24.70
   oligopeptide ⇌ a peptide  (intracellular)
   Genes: MetaCyc_GH78_3081_MONOMER

611. MNXR61856_i, EC 3.4.19.1
   2 H(+) + an N-acylated amino acid + a peptide ⇌ an N-acylated peptide + H2O  (intracellular)
   Genes: MetaCyc_GH78_1085_MONOMER or MetaCyc_GH78_1497_MONOMER

612. MNXR23192_i
   H(+) + HSO(3)(-) ⇌ HSO(3)(-)  (intracellular)

613. MNXR21811_i, EC 1.8.99.1
   3 H2O + [DsrC] persulfide ⇌ HSO(3)(-) + a DsrC protein with an intramolecular disulfide bond  (intracellular)

614. RXN-14007
   1-methylthio-xylulose 5-phosphate: C6H11O7PS + 2 H(+) ⇌ 1-deoxy-D-xylulose 5-phosphate(2-) + methanethiol  (intracellular)

615. R07464 (MNXR17318_i)
   4-methyl-5-(2-phosphonatooxyethyl)thiazole(2-) ⇌ C15815 + 1-deoxy-D-xylulose 5-phosphate(2-) + L-tyrosine zwitterion  (intracellular)
   Genes: TPY_3616

616. R07465 (MNXR17319_i)
   2-iminoacetate + C15815 + L-tyrosine zwitterion ⇌ 4-methyl-5-(2-phosphonatooxyethyl)thiazole(2-)  (intracellular)
   Genes: TPY_3616

617. MNXR61965_i, EC 5.3.1.12
   keto-D-fructuronate ⇌ D-glucuronate  (intracellular)

618. MNXR57496_i, EC 1.11.1.11
   H(+) + ascorbate + L-dehydroascorbate ⇌ 2 Ascorbate radical  (intracellular)

619. MNXR56782_i, EC 1.11.1.11
   2 H2O + 2 Ascorbate radical ⇌ 2 H(+) + 2 ascorbate + hydrogen peroxide  (intracellular)

620. MNXR22154_i, EC 1.11.1.11
   H(+) + 2 ascorbate + hydrogen peroxide ⇌ ascorbate + 2 H2O + L-dehydroascorbate  (intracellular)

621. MNXR57101_i, EC 2.7.6.2
   H(+) + AMP + Thiamine diphosphate ⇌ ATP + thiamine(1+)  (intracellular)

622. MNXR5047_i, EC 3.1.3.2
   H2O + thiamine(1+) monophosphate(2-) ⇌ thiamine(1+) + phosphate  (intracellular)
   Genes: MetaCyc_GH78_1188_MONOMER

623. citrate hydroxymutase (MNXR30608_i), EC 4.2.1.3
   isocitrate(3-) ⇌ citrate  (intracellular)
   Genes: TPY_1801

624. 3-isopropylmalate dehydratase (MNXR6217_i), EC 4.2.1.33
   (2S)-2-isopropylmalate(2-) ⇌ (2R,3S)-3-isopropylmalate(2-)  (intracellular)
   Genes: TPY_0671 or TPY_0670 or MetaCyc_GH78_672_MONOMER or MetaCyc_GH78_673_MONOMER

625. MNXR20621_i, EC 1.11.1.7
   2 H2O + 2 a phenoxyl radical of a phenolic donor ⇌ a phenolic donor + hydrogen peroxide  (intracellular)
   Genes: MetaCyc_GH78_1860_MONOMER

626. MNXR20666_i, EC 3.1.3.48
   H2O + a protein-L-tyrosine phosphate ⇌ a [protein]-L-tyrosine + phosphate  (intracellular)
   Genes: MetaCyc_GH78_1316_MONOMER

627. MNXR22021_i, EC 3.1.1.1
   H2O + salicyl-6-hydroxy-2-cyclohexene-on-oyl ⇌ H(+) + salicyl alcohol + 6-hydroxy-2-cyclohexen-one-carboxylate  (intracellular)
   Genes: MetaCyc_GH78_738_MONOMER

628. MNXR22022_i, EC 3.1.1.1
   H2O + benzyl-6-hydroxy-2-cyclohexene-on-oyl ⇌ H(+) + benzyl alcohol + 6-hydroxy-2-cyclohexen-one-carboxylate  (intracellular)
   Genes: MetaCyc_GH78_738_MONOMER

629. MNXR23440_i
   H2O + 7H-purine ⇌ 2 H(+) + hypoxanthine  (intracellular)

630. MNXR23436_i
   H2O + hypoxanthine ⇌ 6,8-dihydroxypurine  (intracellular)

631. MNXR23439_i
   H2O + 8-hydroxypurine ⇌ 6,8-dihydroxypurine  (intracellular)

632. MNXR63612_i
   H2O + 6,8-dihydroxypurine ⇌ 4 H(+) + urate  (intracellular)

633. MNXR37688_i, EC 6.2.1.26
   ADP + phosphate + 4-(2'-carboxyphenyl)-4-oxobutyryl-CoA ⇌ CoA + 2-succinatobenzoate + ATP  (intracellular)
   Genes: MetaCyc_GH78_3635_MONOMER

634. MNXR63873_i, EC 2.7.7.-
   single-stranded DNA ⇌ a short RNA Segment  (intracellular)
   Genes: MetaCyc_GH78_727_MONOMER

635. MNXR2850_i, EC 5.3.1.12
   D-galacturonate ⇌ D-tagaturonate  (intracellular)

636. MNXR14493_i, EC 3.2.1.107, 3.2.1.20, 3.2.1.22, 3.2.1.48, 3.2.1.84
   H2O + alpha-maltose ⇌ 2 alpha-D-glucose  (intracellular)
   Genes: MetaCyc_GH78_3218_MONOMER

637. MNXR62020_i, EC 3.2.1.20
   H2O + alpha-D-glucose ⇌ alpha-D-glucose + alpha-D-glucose  (intracellular)
   Genes: MetaCyc_GH78_3218_MONOMER

638. MNXR39720_i, EC 3.2.1.20
   H2O + alpha-maltotriose ⇌ beta-maltose + alpha-D-glucose  (intracellular)
   Genes: MetaCyc_GH78_3218_MONOMER

639. MNXR39730_i, EC 2.4.1.25
   beta-D-glucose + alpha-maltotetraose ⇌ alpha-maltotriose + beta-maltose  (intracellular)

640. MNXR39737_i, EC 2.4.1.1
   alpha-maltotriose + alpha-D-glucose 1-phosphate(2-) ⇌ alpha-maltotetraose + phosphate  (intracellular)

641. MNXR63884_i, EC 3.2.1.33
   H2O + limit dextrin ⇌ alpha-maltotetraose + a debranched limit dextrin  (intracellular)

642. MNXR23576_i, EC 3.2.1.3
   H2O + a debranched limit dextrin ⇌ beta-D-glucose  (intracellular)
   Genes: MetaCyc_GH78_1810_MONOMER

643. MNXR19760_i, EC 3.2.1.3
   H2O + glycogen ⇌ beta-D-glucose + glycogen  (intracellular)
   Genes: MetaCyc_GH78_1810_MONOMER

644. MNXR19791_i, EC 3.2.1.74
   beta-D-glucose + a 1,4-β-D-glucan ⇌ a 1,4-β-D-glucan  (intracellular)
   Genes: MetaCyc_GH78_1926_MONOMER or MetaCyc_GH78_2488_MONOMER

645. MNXR63102_i, EC 3.2.1.21
   H2O + (R)-4-hydroxymandelonitrile beta-D-glucoside ⇌ beta-D-glucose + hydrogen cyanide + 4-hydroxybenzaldehyde  (intracellular)
   Genes: MetaCyc_GH78_1926_MONOMER or MetaCyc_GH78_2488_MONOMER

646. MNXR23025_i, EC 3.2.1.21
   H2O + cis-beta-D-glucosyl-2-hydroxycinnamate ⇌ beta-D-glucose + cis-2-coumarate  (intracellular)
   Genes: MetaCyc_GH78_1926_MONOMER or MetaCyc_GH78_2488_MONOMER

647. MNXR63103_i, EC 3.2.1.21
   H2O + linustatin ⇌ beta-D-glucose + linamarin  (intracellular)
   Genes: MetaCyc_GH78_1926_MONOMER or MetaCyc_GH78_2488_MONOMER

648. cellobiose glucohydrolase (MNXR10073_i), EC 3.2.1.108, 3.2.1.21, 3.2.1.74
   2 beta-D-glucose ⇌ beta-cellobiose + H2O  (intracellular)
   Genes: MetaCyc_GH78_1926_MONOMER or MetaCyc_GH78_2488_MONOMER

649. MNXR63104_i, EC 3.2.1.21
   H2O + neolinustatin ⇌ beta-D-glucose + lotaustralin  (intracellular)
   Genes: MetaCyc_GH78_1926_MONOMER or MetaCyc_GH78_2488_MONOMER

650. MNXR49061_i, EC 3.2.1.21
   beta-D-glucose + a non glucosylated glucose acceptor ⇌ beta-D-glucoside + H2O  (intracellular)
   Genes: MetaCyc_GH78_1926_MONOMER or MetaCyc_GH78_2488_MONOMER

651. MNXR61973_i, EC 2.4.1.1
   limit dextrin + alpha-D-glucose 1-phosphate(2-) ⇌ glycogen + phosphate  (intracellular)

652. MNXR14470_i, EC 3.2.1.-, 3.2.1.20, 3.2.1.3
   H2O + nigerose ⇌ 2 alpha-D-glucose  (intracellular)
   Genes: MetaCyc_GH78_1918_MONOMER or MetaCyc_GH78_2019_MONOMER or MetaCyc_GH78_2020_MONOMER

653. MNXR24435_i, EC 3.1.3.12
   trehalose-cis-keto-mono-mycolate + phosphate ⇌ 6-O-cis-keto-mycolyl-trehalose-6-phosphate + H2O  (intracellular)
   Genes: MetaCyc_GH78_1273_MONOMER

654. MNXR24432_i, EC 3.1.3.12
   alpha,alpha'-trehalose 6-mycolate + phosphate ⇌ 6-O-mycolyl-trehalose-6-phosphate + H2O  (intracellular)
   Genes: MetaCyc_GH78_1273_MONOMER

655. MNXR24436_i, EC 3.1.3.12
   trehalose-trans-keto-mono-mycolate + phosphate ⇌ 6-O-trans-keto-mycolyl-trehalose-6-phosphate + H2O  (intracellular)
   Genes: MetaCyc_GH78_1273_MONOMER

656. MNXR24433_i, EC 3.1.3.12
   trehalose-cis-methoxy-mono-mycolate + phosphate ⇌ 6-O-cis-methoxy-mycolyl-trehalose-6-phosphate + H2O  (intracellular)
   Genes: MetaCyc_GH78_1273_MONOMER

657. MNXR24434_i, EC 3.1.3.12
   trehalose-trans-methoxy-mono-mycolate + phosphate ⇌ 6-O-trans-methoxy-mycolyl-trehalose-6-phosphate + H2O  (intracellular)
   Genes: MetaCyc_GH78_1273_MONOMER

658. MNXR49662_i, EC 3.2.1.4
   cellodextrin ⇌ cellulose + H2O  (intracellular)
   Genes: MetaCyc_GH78_1918_MONOMER or MetaCyc_GH78_2019_MONOMER or MetaCyc_GH78_2020_MONOMER

659. MNXR38077_i, EC 2.7.1.101
   H(+) + ADP + D-tagatofuranose 6-phosphate(2-) ⇌ ATP + keto-D-tagatose  (intracellular)
   Genes: MetaCyc_GH78_2017_MONOMER

660. MNXR24324_i, EC 3.1.13.1
   AMP + RNase II substrate with no poly-A tail ⇌ RNase II poly-A substrate mRNA  (intracellular)
   Genes: MetaCyc_GH78_623_MONOMER

661. MNXR20792_i
   (S)-4,5-dihydroxypentane-2,3-dione ⇌ (2S,4S)-2-methyl-2,4-dihydroxydihydrofuran-3-one  (intracellular)

662. MNXR20794_i
   H2O + (2S,4S)-2-methyl-2,4-dihydroxydihydrofuran-3-one ⇌ (2S,4S)-2-methyl-2,3,3,4-tetrahydroxytetrahydrofuran  (intracellular)

663. MNXR63002_i
   2-Hydroxy-2,4-pentadienoate ⇌ (3Z)-2-oxopent-3-enoate  (intracellular)

664. MNXR62124_i
   (S)-4,5-dihydroxypentane-2,3-dione ⇌ (2R,4S)-2-methyl-2,4-dihydroxydihydrofuran-3-one  (intracellular)

665. MNXR62125_i
   H2O + (2R,4S)-2-methyl-2,4-dihydroxydihydrofuran-3-one ⇌ (2R,4S)-2-methyltetrahydrofuran-2,3,3,4-tetrol  (intracellular)

666. MNXR37313_i
   beta-D-glucose 1-phosphate(2-) ⇌ alpha-D-glucose 1-phosphate(2-)  (intracellular)

667. MNXR22400_i
   cyclic- 3,4-O-oxalyl-L-threonate ⇌ cyclic-2,3-O-oxalyl-L-threonate  (intracellular)

668. MNXR22398_i
   2,3-diketogulonate ⇌ 2-carboxy-L-xylonolactone  (intracellular)

669. MNXR22399_i
   H2O + 2-carboxy-L-xylonolactone ⇌ H(+) + 2-carboxy-L-threo-pentonate  (intracellular)

670. MNXR24228_i, EC 3.5.1.28
   GlcNAc-1,6-anhMurNAc-L-Ala-γ-D-Glu-DAP-D-Ala + H2O ⇌ N-acetyl-β-D-glucosamine(anhydrous)-N-acetylmuramate + L-alanyl-gamma-D-glutamyl-meso-diaminopimelate-D-alanine  (intracellular)
   Genes: MetaCyc_GH78_282_MONOMER or MetaCyc_GH78_374_MONOMER

671. MNXR21669_i, EC 4.2.1.-
   H2O + 5-chloro-4-hydroxy-2-oxopentanoate ⇌ 5-chloro-5-deoxy-D-ribonate  (intracellular)
   Genes: MetaCyc_GH78_285_MONOMER

672. MNXR20475_i, EC 2.7.1.95
   H(+) + a kanamycin-3-phosphate + ADP ⇌ kanamycins + ATP  (intracellular)
   Genes: MetaCyc_GH78_2997_MONOMER

673. MNXR63918_i, EC 3.1.2.-
   H2O + 3-trans,5-cis-tetradecadienoyl-CoA ⇌ H(+) + CoA + 3-trans,5-cis-tetradecadienoate  (intracellular)

674. MNXR63919_i
   3-trans,5-cis-tetradecadienoyl-CoA ⇌ 2-trans,5-cis-tetradecadienoyl-CoA  (intracellular)

675. MNXR24269_i
   H2O + 2-trans,5-cis-tetradecadienoyl-CoA ⇌ 3-hydroxy-5-cis-tetradecenoyl-CoA  (intracellular)
   Genes: MetaCyc_GH78_103_MONOMER or MetaCyc_GH78_146_MONOMER or MetaCyc_GH78_147_MONOMER or MetaCyc_GH78_692_MONOMER or MetaCyc_GH78_2547_MONOMER or MetaCyc_GH78_2604_MONOMER or MetaCyc_GH78_3806_MONOMER

676. MNXR62226_i, EC 4.1.2.25
   glycolaldehyde + 2-amino-6-(hydroxymethyl)-7,8-dihydropteridin-4-ol ⇌ 7,8-dihydromonapterin  (intracellular)
   Genes: MetaCyc_GH78_230_MONOMER

677. MNXR19655_i, EC 3.1.22.4
   DNA combined with exogenous DNA to form a recombinational junction ⇌ resolution of recombinational junction formation of two intact strands  (intracellular)
   Genes: MetaCyc_GH78_3344_MONOMER or MetaCyc_GH78_3508_MONOMER

678. MNXR62606_i, EC 3.1.1.29
   H2O + Asn-tRNA(Asn) ⇌ 2 H(+) + L-asparagine zwitterion + tRNA(Asn)  (intracellular)
   Genes: MetaCyc_GH78_198_MONOMER

679. MNXR61873_i, EC 3.1.1.29
   H2O + N-substituted aminoacyl-tRNA ⇌ an N-substituted amino acid + polynucleotide  (intracellular)
   Genes: MetaCyc_GH78_198_MONOMER

680. MNXR62083_i, EC 2.4.2.2
   H(+) + pyrimidine nucleoside + phosphate ⇌ alpha-D-ribose 1-phosphate(2-) + pyrimidine nucleobase  (intracellular)
   Genes: MetaCyc_GH78_1151_MONOMER

681. MNXR4586_i, EC 2.7.1.16, 2.7.1.47
   H(+) + D-ribulose 5-phosphate(2-) + ADP ⇌ ATP + D-ribulose  (intracellular)

682. ATP:protein phosphotransferase (MNXR59119_i), EC 2.7.1.13, 2.7.11.1, 2.7.11.10, 2.7.11.11, 2.7.11.12, 2.7.11.13, 2.7.11.17, 2.7.11.21, 2.7.11.22, 2.7.11.24, 2.7.11.25, 2.7.11.30, 2.7.11.8, 2.7.11.9, 2.7.12.1, 2.7.12.2
   ATP + protein polypeptide chain ⇌ a phosphoprotein + ADP  (intracellular)
   Genes: MetaCyc_GH78_1142_MONOMER or MetaCyc_GH78_88_MONOMER or MetaCyc_GH78_1121_MONOMER or MetaCyc_GH78_1669_MONOMER

683. MNXR62102_i, EC 2.5.1.17
   ATP + cob(I)yrinate a,c-diamide ⇌ adenosylcob(III)yrinate a,c-diamide + triphosphate(4-)  (intracellular)
   Genes: MetaCyc_GH78_1116_MONOMER

684. MNXR24190_i, EC 6.5.1.-
   a 3' half-tRNA molecule with a hydroxyl on its 5' end ⇌ a ligated tRNA  (intracellular)
   Genes: MetaCyc_GH78_1108_MONOMER

685. MNXR61689_i, EC 3.2.1.14
   H2O + chitin ⇌ chitodextrin  (intracellular)
   Genes: MetaCyc_GH78_1645_MONOMER

686. MNXR62644_i, EC 3.2.1.14
   H2O + chitodextrin ⇌ beta-D-GlcpNAc-(1->4)-beta-D-GlcpNAc-(1->4)-beta-D-GlcpNAc  (intracellular)
   Genes: MetaCyc_GH78_1645_MONOMER

687. MNXR62643_i, EC 3.2.1.14
   H2O + chitodextrin ⇌ N,N'-diacetylchitobiose  (intracellular)
   Genes: MetaCyc_GH78_1645_MONOMER

688. MNXR37580_i, EC 3.2.1.-
   H2O + chitin ⇌ N,N'-diacetylchitobiose  (intracellular)
   Genes: MetaCyc_GH78_1645_MONOMER

689. MNXR19964_i, EC 3.5.1.98
   N(6)-acetyl-L-lysine zwitterion + a deacetylated histone ⇌ an acetylated histone  (intracellular)
   Genes: MetaCyc_GH78_106_MONOMER

690. MNXR61895_i, EC 4.2.1.-
   H2O + crotonobetainyl-CoA ⇌ L-carnitinyl-CoA  (intracellular)
   Genes: MetaCyc_GH78_1629_MONOMER

691. MNXR24139_i, EC 3.2.2.23
   an AP(apurinic or apyrimidinic) site created by glycosylic bond cleavage ⇌ a damaged DNA (purine or pyrimidine)  (intracellular)
   Genes: MetaCyc_GH78_1058_MONOMER

692. MNXR48354_i, EC 5.4.99.12
   a tRNA pseudouridine38-40 ⇌ a tRNA uridine38-40  (intracellular)
   Genes: MetaCyc_GH78_354_MONOMER or MetaCyc_GH78_1695_MONOMER or MetaCyc_GH78_3450_MONOMER

693. MNXR58022_i, EC 3.1.3.25
   H2O + 1D-myo-inositol 6-phosphate(2-) ⇌ myo-inositol + phosphate  (intracellular)
   Genes: MetaCyc_GH78_17_MONOMER

694. MNXR62244_i, EC 3.1.3.25
   myo-inositol + phosphate ⇌ 1D-myo-inositol (5)-monophosphate + H2O  (intracellular)
   Genes: MetaCyc_GH78_17_MONOMER

695. MNXR37344_i, EC 3.1.3.25
   H2O + myo-inositol monophosphate ⇌ myo-inositol + phosphate  (intracellular)
   Genes: MetaCyc_GH78_17_MONOMER

696. MNXR63326_i
   H2O + 1D-myo-inositol (2) monophosphate ⇌ myo-inositol + phosphate  (intracellular)

697. MNXR61838_i, EC 5.99.1.3
   ATP + double-stranded DNA ⇌ a negatively supercoiled DNA + ADP + phosphate  (intracellular)
   Genes: MetaCyc_GH78_7_MONOMER

698. MNXR20040_i, EC 5.99.1.2
   a negatively supercoiled DNA ⇌ a relaxed DNA  (intracellular)
   Genes: MetaCyc_GH78_6_MONOMER or MetaCyc_GH78_428_MONOMER or MetaCyc_GH78_1245_MONOMER

699. MNXR62778_i
   H(+) + H2O + N-methylmyosmine ⇌ H(+) + pseudooxynicotine  (intracellular)

700. MNXR20037_i, EC 5.3.3.14
   a cis-Δ3-decenoyl-[acp] ⇌ a trans-Δ2-decenoyl-[acp]  (intracellular)

701. MNXR19648_i, EC 3.1.21.2
   an AP(apurinic or apyrimidinic) site created by glycosylic bond cleavage ⇌ AP site removed from DNA  (intracellular)
   Genes: MetaCyc_GH78_2486_MONOMER

702. MNXR62032_i, EC 5.1.99.1
   (S)-methylmalonyl-CoA ⇌ (R)-methylmalonyl-CoA  (intracellular)
   Genes: MetaCyc_GH78_3500_MONOMER

703. MNXR62800_i
   theophylline ⇌ 1,3-dimethyluric acid  (intracellular)

704. MNXR62801_i
   3-methylxanthine ⇌ 3-methylurate  (intracellular)

705. MNXR9565_i, EC 1.14.11.34
   H(+) + H2O + guanidine + (S)-1-pyrroline-5-carboxylate ⇌ H(+) + N(omega)-hydroxyarginine  (intracellular)

706. MNXR62802_i
   1-methyluric acid ⇌ 1-methyl-7H-xanthine  (intracellular)

707. MNXR49556_i
   an epoxyqueuosine34 in tRNA ⇌ queuosine at position 34 of a tRNA  (intracellular)

708. MNXR24087_i, EC 3.1.3.-
   H2O + a protein L-serine phosphate ⇌ a [protein]-L-serine + phosphate  (intracellular)
   Genes: MetaCyc_GH78_1141_MONOMER or MetaCyc_GH78_3376_MONOMER

709. MNXR20567_i, EC 2.7.1.59
   H(+) + N-acetyl-D-glucosamine 6-phosphate + ADP ⇌ N-acetyl-beta-D-glucosamine + ATP  (intracellular)

710. ATP:1,6-anhydro-N-acetylmuramate 6-phosphotransferase (MNXR726_i), EC 2.7.1.170
   H2O + 1,6-anhydro-N-acetyl-beta-muramate + ATP ⇌ H(+) + N-acetyl-beta-muramate 6-phosphate + ADP  (intracellular)
   Genes: MetaCyc_GH78_1395_MONOMER

711. beta-Lactamhydrolase (MNXR37040_i), EC 3.5.2.6
   beta-lactam + H2O ⇌ a substituted β-amino acid  (intracellular)
   Genes: MetaCyc_GH78_1382_MONOMER or MetaCyc_GH78_1386_MONOMER

712. MNXR61477_i, EC 3.8.1.10, 3.8.1.2
   H2O + an (S)-2-haloacid ⇌ (R)-2-hydroxyacid + halide  (intracellular)
   Genes: MetaCyc_GH78_2293_MONOMER

713. MNXR22733_i, EC 3.5.4.9
   5,10-methenyl-tetrahydropteroyl-[γ-Glu](n) + H2O ⇌ an N10-formyl-tetrahydrofolate  (intracellular)
   Genes: MetaCyc_GH78_3287_MONOMER

714. D-glycero-beta-D-manno-heptose-7-phosphate aldose-ketose-isomerase (MNXR19002_i), EC 5.3.1.28
   sedoheptulose 7-phosphate(2-) ⇌ D-glycero-D-manno-heptose 7-phosphate  (intracellular)
   Genes: MetaCyc_GH78_2270_MONOMER

715. MNXR24206_i, EC 2.7.7.-
   an insertion sequence element IS30 ⇌ an insertion sequence IS30 with integrated transposon  (intracellular)
   Genes: MetaCyc_GH78_28_MONOMER or MetaCyc_GH78_49_MONOMER or MetaCyc_GH78_443_MONOMER or MetaCyc_GH78_451_MONOMER or MetaCyc_GH78_508_MONOMER or MetaCyc_GH78_520_MONOMER or MetaCyc_GH78_521_MONOMER or MetaCyc_GH78_525_MONOMER or MetaCyc_GH78_528_MONOMER or MetaCyc_GH78_534_MONOMER or MetaCyc_GH78_547_MONOMER or MetaCyc_GH78_551_MONOMER or MetaCyc_GH78_816_MONOMER or MetaCyc_GH78_1427_MONOMER or MetaCyc_GH78_1430_MONOMER or MetaCyc_GH78_1432_MONOMER or MetaCyc_GH78_1433_MONOMER or MetaCyc_GH78_1447_MONOMER or MetaCyc_GH78_1532_MONOMER or MetaCyc_GH78_1537_MONOMER or MetaCyc_GH78_1941_MONOMER or MetaCyc_GH78_1942_MONOMER or MetaCyc_GH78_1951_MONOMER or MetaCyc_GH78_2040_MONOMER or MetaCyc_GH78_2044_MONOMER or MetaCyc_GH78_2062_MONOMER or MetaCyc_GH78_2066_MONOMER or MetaCyc_GH78_2113_MONOMER or MetaCyc_GH78_2143_MONOMER or MetaCyc_GH78_2162_MONOMER or MetaCyc_GH78_2173_MONOMER or MetaCyc_GH78_2198_MONOMER or MetaCyc_GH78_2212_MONOMER or MetaCyc_GH78_2229_MONOMER or MetaCyc_GH78_2257_MONOMER or MetaCyc_GH78_2258_MONOMER or MetaCyc_GH78_2266_MONOMER or MetaCyc_GH78_2300_MONOMER or MetaCyc_GH78_2301_MONOMER or MetaCyc_GH78_2305_MONOMER or MetaCyc_GH78_2317_MONOMER or MetaCyc_GH78_2323_MONOMER or MetaCyc_GH78_2329_MONOMER or MetaCyc_GH78_2337_MONOMER or MetaCyc_GH78_2348_MONOMER or MetaCyc_GH78_2550_MONOMER or MetaCyc_GH78_2582_MONOMER or MetaCyc_GH78_2754_MONOMER or MetaCyc_GH78_3121_MONOMER or MetaCyc_GH78_3134_MONOMER or MetaCyc_GH78_3139_MONOMER or MetaCyc_GH78_3141_MONOMER or MetaCyc_GH78_3151_MONOMER or MetaCyc_GH78_3504_MONOMER or MetaCyc_GH78_3645_MONOMER or MetaCyc_GH78_3732_MONOMER or MetaCyc_GH78_3784_MONOMER

716. MNXR61962_i, EC 5.3.1.5
   D-glucopyranose ⇌ keto-D-fructose  (intracellular)
   Genes: MetaCyc_GH78_1921_MONOMER

717. MNXR23438_i
   H2O + 7H-purine ⇌ 2 H(+) + 8-hydroxypurine  (intracellular)

718. MNXR2316_i, EC 6.3.3.2
   (6R)-5,10-methenyltetrahydrofolate + ADP + phosphate ⇌ (6S)-5-formyltetrahydrofolate(2-) + ATP  (intracellular)

719. MNXR32942_i, EC 5.3.1.5
   aldehydo-D-xylose ⇌ D-xylulose  (intracellular)
   Genes: MetaCyc_GH78_1921_MONOMER

720. MNXR5372_i, EC 2.7.1.17
   H(+) + D-xylulose 5-phosphate(2-) + ADP ⇌ ATP + D-xylulose  (intracellular)
   Genes: MetaCyc_GH78_1920_MONOMER

721. RXN-14006
   S-methyl-5-thio-D-ribulose 1-phosphate(2-) ⇌ 1-methylthio-xylulose 5-phosphate: C6H11O7PS  (intracellular)

722. MNXR63871_i
   ADP + single-stranded DNA + phosphate ⇌ a supercoiled duplex DNA + ATP  (intracellular)
   Genes: MetaCyc_GH78_226_MONOMER or MetaCyc_GH78_400_MONOMER or MetaCyc_GH78_982_MONOMER or MetaCyc_GH78_1148_MONOMER or MetaCyc_GH78_1565_MONOMER or MetaCyc_GH78_3816_MONOMER

723. MNXR20373_i, EC 2.7.1.6
   H(+) + alpha-D-galactose 1-phosphate(2-) + ADP ⇌ ATP + alpha-D-galactose  (intracellular)
   Genes: MetaCyc_GH78_1916_MONOMER

724. MNXR62122_i, EC 2.7.1.16
   H(+) + L-xylulose 5-phosphate(2-) + ADP ⇌ L(or D)-ribulose + ATP  (intracellular)
   Genes: MetaCyc_GH78_1909_MONOMER

725. MNXR5448_i, EC 2.7.1.16
   H(+) + ADP + L-ribulose 5-phosphate(2-) ⇌ ATP + L-ribulose  (intracellular)

726. MNXR5440_i, EC 5.3.1.4
   L-ribulose ⇌ L-arabinopyranose  (intracellular)
   Genes: MetaCyc_GH78_1907_MONOMER

727. MNXR10991_i, EC 3.5.2.2
   H(+) + N-carbamoylglycine ⇌ hydantoin + H2O  (intracellular)
   Genes: MetaCyc_GH78_461_MONOMER or MetaCyc_GH78_1322_MONOMER

728. MNXR24194_i, EC 5.99.1.-
   a DNA segment ⇌ a DNA segment in reverse orientation  (intracellular)
   Genes: MetaCyc_GH78_1871_MONOMER

729. MNXR49336_i, EC 5.2.1.8
   peptidylproline (ω = 180) ⇌ peptidylproline (ω = 0)  (intracellular)
   Genes: MetaCyc_GH78_1086_MONOMER or MetaCyc_GH78_1868_MONOMER

730. BIOMASS_REACTION
   glycine + L-tyrosine zwitterion + L-aspartate(1-) + L-lysinium(1+) + L-threonine zwitterion + L-isoleucine zwitterion + L-leucine zwitterion + L-valine zwitterion + L-argininium(1+) + L-asparagine zwitterion + glutamate(1-) + L-glutamine zwitterion + L-proline + L-histidine zwitterion + L-alanine zwitterion + L-serine + L-cysteine zwitterion + L-methionine zwitterion + L-phenylalanine + L-tryptophan zwitterion + AMP + GMP(3-) + CMP + UMP(2-) + dAMP + dGMP(2-) + dCMP(2-) + dTMP + glycogen + ATP → ADP + phosphate + biomass  (biomass)

731. MNXR63593_i, EC 1.11.1.7
   hydrogen peroxide + 2 Betanidin ⇌ betanidin quinone + 2 H2O + Betanidin  (intracellular)
   Genes: MetaCyc_GH78_1860_MONOMER

732. MNXR19827_i, EC 3.4.11.-, 3.4.11.2, 3.4.21.-
   polypeptide ⇌ 2 polypeptide  (intracellular)
   Genes: MetaCyc_GH78_3800_MONOMER

733. MNXR19759_i, EC 3.2.1.26
   beta-D-fructofuranose + beta-D-glucose 6-phosphate(2-) ⇌ sucrose 6(F)-phosphate(2-) + H2O  (intracellular)
   Genes: MetaCyc_GH78_513_MONOMER

734. MNXR63848_i, EC 3.2.1.26
   H2O + beta-D-fructofuranoside ⇌ beta-D-fructofuranose + beta-D-fructofuranoside  (intracellular)
   Genes: MetaCyc_GH78_513_MONOMER

735. MNXR20759_i, EC 5.3.2.5
   H(+) + 5-(methylsulfanyl)-2,3-dioxopentyl phosphate(2-) ⇌ 5-(methylsulfanyl)-2,3-dioxopentyl phosphate(2-)  (intracellular)
   Genes: MetaCyc_GH78_2526_MONOMER or MetaCyc_GH78_2527_MONOMER

736. MNXR15570_i, EC 5.3.3.-
   2-oxohept-3-enedioate ⇌ 2-oxohept-3-enedioate  (intracellular)
   Genes: MetaCyc_GH78_1896_MONOMER